AGORA2 Escherichia coli P0304777 1: genome-scale metabolic model of Escherichia coli P0304777 1 (version 2.01)
AGORA2 reconstructs the metabolism of human-associated microbes: drafts from KBase/ModelSEED refined with the DEMETER pipeline (Heinken et al. 2023, PMID 36658342).

The model has 3204 reactions, 2613 metabolites and 929 genes. Metabolites by compartment: cytosol 1501, extracellular space 556, periplasm 556.

Subsystems (reactions, genes):
- Transport, periplasmatic: 1147, 0
- Exchange/demand reaction: 578, 107
- Glycerophospholipid metabolism: 190, 28
- Drug metabolism: 185, 4
- Fatty acid synthesis: 127, 12
- Nucleotide interconversion: 77, 48
- Reactions with no subsystem: 38, 12
- Cell wall biosynthesis: 36, 22
- Arginine and proline metabolism: 35, 29
- Glycolysis/gluconeogenesis: 32, 41
- Lipopolysaccharide biosynthesis: 30, 20
- Valine, leucine, and isoleucine metabolism: 29, 29
- Ubiquinone and other terpenoid-quinone biosynthesis: 28, 17
- Pentose phosphate pathway: 28, 25
- Phenylalanine metabolism: 27, 28
- Citric acid cycle: 25, 34
- Pyruvate metabolism: 24, 35
- Folate metabolism: 24, 19
- Pyrimidine synthesis: 23, 17
- Glycine, serine, alanine, and threonine metabolism: 22, 28
- Methionine and cysteine metabolism: 20, 22
- Vitamin B12 metabolism: 20, 11
- Starch and sucrose metabolism: 20, 15
- Fructose and mannose metabolism: 19, 22
- Peptide metabolism: 18, 8
- NAD metabolism: 18, 16
- Biotin metabolism: 17, 9
- Glyoxylate and dicarboxylate metabolism: 17, 25
- Tyrosine metabolism: 16, 16
- Pentose and glucuronate interconversions: 16, 15
- Terpenoid backbone biosynthesis: 16, 9
- Lysine metabolism: 15, 12
- Purine catabolism: 15, 17
- Vitamin B6 metabolism: 14, 14
- Thiamine metabolism: 14, 14
- Vitamin B2 metabolism: 14, 13
- Aminosugar metabolism: 13, 14
- Purine synthesis: 13, 12
- CoA synthesis: 12, 10
- Histidine metabolism: 12, 9
- Pyrimidine catabolism: 12, 7
- Propanoate metabolism: 11, 15
- Glutamate metabolism: 11, 18
- Tryptophan metabolism: 11, 13
- Galactose metabolism: 11, 13
- Fatty acid oxidation: 10, 8
- Alanine and aspartate metabolism: 10, 13
- Butanoate metabolism: 9, 10
- Heme synthesis: 9, 8
- Glutathione metabolism: 8, 13
- Sulfur metabolism: 8, 10
- Urea cycle: 7, 10
- Ascorbate and aldarate metabolism: 6, 4
- Nitrogen metabolism: 6, 3
- Unassigned: 5, 3
- Nucleotide salvage pathway: 4, 4
- Others: 4, 4
- Cholesterol metabolism: 4, 3
- Bile acid metabolism: 3, 0
- Tetrahydrobiopterin metabolism: 3, 2
- Plant polysaccharide degradation: 3, 1
- Inositol phosphate metabolism: 3, 1
- ROS detoxification: 3, 6
- Aminobenzoate degradation: 2, 2
- Beta-alanine metabolism: 2, 2
- Biosynthesis of siderophore group nonribosomal peptides: 2, 2
- Nucleotide sugar metabolism: 2, 3
- tRNA Charging: 2, 2
- Carbon fixation pathways in prokaryotes: 1, 2
- Benzoate degradation: 1, 0
- Transport, extracellular: 1, 0
- Heparan sulfate degradation: 1, 1
- Miscellaneous: 1, 2
- Squalene and cholesterol synthesis: 1, 1
- Oxidative phosphorylation: 1, 1
- Selenoamino acid metabolism: 1, 1
- Naphthalene degradation: 1, 3